A KEGG organism pathway
Organism: Colletotrichum higginsianum (Eukaryotes > Fungi > Ascomycetes > Sordariomycetes)
Derived from the reference map by orthology, which does not show that the pathway is active here.
Only part of this genome's gene assignments is listed here. (part 7 of 11)

## Further reactions
* D-Ribose 5-phosphate <=> 5-Phospho-alpha-D-ribose 1-diphosphate. ATP + D-Ribose 5-phosphate <=> AMP + 5-Phospho-alpha-D-ribose 1-diphosphate (R01049, EC 2.7.6.1). Catalysed by ribose-phosphate pyrophosphokinase: CH63R_04954, CH63R_10157, CH63R_10402.
* (Glc)3 (GlcNAc)2 (Man)9 (PP-Dol)1 + Protein asparagine <=> Dolichyl diphosphate + (Glc)3 (GlcNAc)2 (Man)9 (Asn)1. Protein asparagine + G00008 <=> Dolichyl diphosphate + G00009 (R05976, EC 2.4.99.18). Catalysed by dolichyl-diphosphooligosaccharide---protein glycosyltransferase: CH63R_11695; dolichyl-diphosphooligosaccharide---protein glycosyltransferase subunit 2 (ribophorin II): CH63R_05923; dolichyl-diphosphooligosaccharide---protein glycosyltransferase subunit DAD1/OST2: CH63R_00846.
* ADP + Orthophosphate <=> ATP + H2O. ATP + H2O <=> ADP + Orthophosphate (R00086, EC 3.6.1.5). Catalysed by Golgi apyrase: CH63R_07703.
* D-Ribose 5-phosphate + D-Glyceraldehyde 3-phosphate + L-Glutamine <=> Pyridoxal phosphate. D-Ribose 5-phosphate + D-Glyceraldehyde 3-phosphate + L-Glutamine <=> Pyridoxal phosphate + L-Glutamate + 3 H2O + Orthophosphate (R10089, EC 4.3.3.6). Catalysed by pyridoxal 5'-phosphate synthase pdxS subunit: CH63R_01728; pyridoxal 5'-phosphate synthase pdxT subunit: CH63R_01727.
* 2-Oxoadipate <=> Glutaryl-CoA. 2-Oxoadipate + CoA + NAD+ <=> Glutaryl-CoA + CO2 + NADH + H+ (R01933, EC 1.2.1.-). Catalysed by dihydrolipoyl dehydrogenase: CH63R_01136; 2-oxoglutarate dehydrogenase E2 component (dihydrolipoamide succinyltransferase): CH63R_00274, CH63R_01108.
* 3-Dehydroshikimate <=> 3,4-Dihydroxybenzoate. 3-Dehydroshikimate <=> 3,4-Dihydroxybenzoate + H2O (R01627, EC 4.2.1.118). Catalysed by 3-dehydroshikimate dehydratase: CH63R_14196.
* (R)-Mevalonate <=> Mevalonyl-CoA (R13751). Catalysed by mevalonyl-CoA ligase: CH63R_14002.
* N5-Anhydromevalonyl-N5-hydroxy-L-ornithine <=> Fusarinine C. 3 N5-Anhydromevalonyl-N5-hydroxy-L-ornithine <=> Fusarinine C (R13754). Catalysed by fusarinine C synthase: CH63R_12697.
* N5-Hydroxy-L-ornithine <=> N5-Acetyl-N5-hydroxy-L-ornithine. N5-Hydroxy-L-ornithine + Acetyl-CoA <=> N5-Acetyl-N5-hydroxy-L-ornithine + CoA (R13749, EC 2.3.1.-). Catalysed by N5-hydroxyornithine acetyltransferase: CH63R_12424.
* Malonyl-[acyl-carrier protein] + Hexadecanoyl-[acp] <=> 3-Oxostearoyl-[acp]. Hexadecanoyl-[acp] + Malonyl-[acyl-carrier protein] <=> 3-Oxostearoyl-[acp] + Acyl-carrier protein + CO2 (R07762, EC 2.3.1.179, 2.3.1.199). Catalysed by 3-oxoacyl-[acyl-carrier-protein] synthase II: CH63R_02710; fatty acid elongase 3: CH63R_04116, CH63R_06044.
* 3-Oxostearoyl-[acp] <=> (3R)-3-Hydroxyoctadecanoyl-[acyl-carrier protein]. 3-Oxostearoyl-[acp] + NADPH + H+ <=> (3R)-3-Hydroxyoctadecanoyl-[acyl-carrier protein] + NADP+ (R07763, EC 1.1.1.100). Catalysed by 3-oxoacyl-[acyl-carrier protein] reductase: CH63R_05358, CH63R_08913, CH63R_10424, CH63R_11413, CH63R_12514, CH63R_13056.
* Octanoic acid <=> [Lipoyl-carrier protein E2]-N6-octanoyl-L-lysine. ATP + Octanoic acid + Lipoyl-carrier protein E2 <=> [Lipoyl-carrier protein E2]-N6-octanoyl-L-lysine + AMP + Diphosphate (R12429, EC 6.3.1.20). Catalysed by lipoate---protein ligase: CH63R_10837.
* Hexadecanoic acid <=> Palmitoyl-CoA. Palmitoyl-CoA + H2O <=> CoA + Hexadecanoic acid (R01274, EC 3.1.2.22). Catalysed by palmitoyl-protein thioesterase: CH63R_13700.
* Palmitoyl-CoA + Retinol <=> CoA + Retinyl palmitate (R02367, EC 2.3.1.76). Catalysed by diacylglycerol O-acyltransferase 1: CH63R_02761.
* Retinol <=> Retinal. Retinol + NAD+ <=> Retinal + NADH + H+ (R02124, EC 1.1.1.1). Catalysed by S-(hydroxymethyl)glutathione dehydrogenase / alcohol dehydrogenase: CH63R_08725; alcohol dehydrogenase, propanol-preferring: CH63R_03405, CH63R_05009, CH63R_05411, CH63R_09922, CH63R_10061, CH63R_11441.
* Links Retinol and Retinyl ester. Acyl-CoA + Retinol <=> CoA + Retinyl ester (R02366, EC 2.3.1.76). Catalysed by diacylglycerol O-acyltransferase 1: CH63R_02761.
* 11-cis-Retinol <=> 11-cis-Retinyl palmitate. Palmitoyl-CoA + 11-cis-Retinol <=> CoA + 11-cis-Retinyl palmitate (R08381, EC 2.3.1.76). Catalysed by diacylglycerol O-acyltransferase 1: CH63R_02761.
* CoA <=> Acyl-carrier protein. CoA + Apo-[acyl-carrier protein] <=> Adenosine 3',5'-bisphosphate + Acyl-carrier protein (R01625, EC 2.7.8.-). Catalysed by 4'-phosphopantetheinyl transferase: CH63R_07435.
* Hexadecanoyl-[acp] <=> Palmitoyl-CoA. Hexadecanoyl-[acp] + CoA <=> Palmitoyl-CoA + Acyl-carrier protein (R10700, EC 2.3.1.86). Catalysed by fatty acid synthase subunit beta, fungi type: CH63R_09768, CH63R_13998.
* Malonyl-CoA <=> Very-long-chain 3-oxoacyl-CoA. Very-long-chain acyl-CoA + Malonyl-CoA <=> Very-long-chain 3-oxoacyl-CoA + CO2 + CoA (R10825, EC 2.3.1.199). Catalysed by fatty acid elongase 3: CH63R_04116, CH63R_06044.
* Acetoacetyl-CoA <=> Acetoacetate. Succinyl-CoA + Acetoacetate <=> Succinate + Acetoacetyl-CoA (R00410, EC 2.8.3.5). Catalysed by 3-oxoacid CoA-transferase: CH63R_01179, CH63R_06858.
* Acetoacetyl-CoA <=> Acetoacetate. ATP + Acetoacetate + CoA <=> AMP + Diphosphate + Acetoacetyl-CoA (R01357, EC 6.2.1.16). Catalysed by acetoacetyl-CoA synthetase: CH63R_01972, CH63R_04089.
* Acetoacetyl-CoA <=> (S)-3-Hydroxybutanoyl-CoA. (S)-3-Hydroxybutanoyl-CoA + NADP+ <=> Acetoacetyl-CoA + NADPH + H+ (R01976, EC 1.1.1.157). Catalysed by 3-hydroxybutyryl-CoA dehydrogenase: CH63R_04301.
* Episterol <=> 5,7,24(28)-Ergostatrienol. Episterol + 2 Ferrocytochrome b5 + Oxygen + 2 H+ <=> 5,7,24(28)-Ergostatrienol + 2 Ferricytochrome b5 + 2 H2O (R07505). Catalysed by Delta7-sterol 5-desaturase: CH63R_00352, CH63R_02632.
* Carnosine <=> beta-Alanyl-N(pi)-methyl-L-histidine. S-Adenosyl-L-methionine + Carnosine <=> S-Adenosyl-L-homocysteine + beta-Alanyl-N(pi)-methyl-L-histidine (R02144, EC 2.1.1.22). Catalysed by carnosine N-methyltransferase: CH63R_13009.
* 3-Oxopropanoate <=> beta-Alanine. beta-Alanine + 2-Oxoglutarate <=> 3-Oxopropanoate + L-Glutamate (R00908, EC 2.6.1.19). Catalysed by 4-aminobutyrate aminotransferase / (S)-3-amino-2-methylpropionate transaminase: CH63R_02700, CH63R_10860.
* Methylmalonate <=> (R)-Methylmalonyl-CoA. Methylmalonate + CoA + ATP <=> (R)-Methylmalonyl-CoA + AMP + Diphosphate (R03383, EC 6.2.1.-). Catalysed by malonyl-CoA/methylmalonyl-CoA synthetase: CH63R_05847.
* Propanoyl-CoA <=> 2-Methylacetoacetyl-CoA. Propanoyl-CoA + Acetyl-CoA <=> CoA + 2-Methylacetoacetyl-CoA (R00927, EC 2.3.1.16). Catalysed by acetyl-CoA acyltransferase 1: CH63R_05320, CH63R_14072.
* Propanoyl-CoA <=> Enzyme N6-(S-propyldihydrolipoyl)lysine. Propanoyl-CoA + Enzyme N6-(dihydrolipoyl)lysine <=> CoA + Enzyme N6-(S-propyldihydrolipoyl)lysine (R10998, EC 2.3.1.168). Catalysed by 2-oxoisovalerate dehydrogenase E2 component (dihydrolipoyl transacylase): CH63R_00535.
* 2,5-Dichloro-4-oxohex-2-enedioate <=> 2,5-Dichloro-carboxymethylenebut-2-en-4-olide. 2,5-Dichloro-carboxymethylenebut-2-en-4-olide + H2O <=> 2,5-Dichloro-4-oxohex-2-enedioate (R06835, EC 3.1.1.45). Catalysed by carboxymethylenebutenolidase: CH63R_02303, CH63R_10203.
* L-Glutamate <=> L-Glutamine. L-Glutamine + H2O <=> L-Glutamate + Ammonia (R00256, EC 6.3.5.5). Catalysed by carbamoyl-phosphate synthase large subunit: CH63R_00672; carbamoyl-phosphate synthase small subunit: CH63R_04678; carbamoyl-phosphate synthase / aspartate carbamoyltransferase: CH63R_07786.
* 2-Oxoglutaramate <=> 2-Oxoglutarate. 2-Oxoglutaramate + H2O <=> 2-Oxoglutarate + Ammonia (R00269, EC 3.5.1.3). Catalysed by omega-amidase: CH63R_08896.
* 2-Oxoglutarate <=> L-Glutamate. 2 L-Glutamate + NAD+ <=> L-Glutamine + 2-Oxoglutarate + NADH + H+ (R00093, EC 1.4.1.14). Catalysed by glutamate synthase (NADH): CH63R_12724.
* L-Glutamate <=> (S)-1-Pyrroline-5-carboxylate. (S)-1-Pyrroline-5-carboxylate + NAD+ + 2 H2O <=> L-Glutamate + NADH + H+ (R00707, EC 1.2.1.88). Catalysed by 1-pyrroline-5-carboxylate dehydrogenase: CH63R_10525, CH63R_11734.
* 2-Oxoglutarate <=> L-Glutamate. L-Glutamate + NAD+ + H2O <=> 2-Oxoglutarate + Ammonia + NADH + H+ (R00243, EC 1.4.1.2). Catalysed by glutamate dehydrogenase: CH63R_01973.
* Glycine + 2-Oxoglutarate <=> Glyoxylate + L-Glutamate. Glycine + H2O + Oxygen <=> Glyoxylate + Ammonia + Hydrogen peroxide (R00366, EC 1.4.3.3). Catalysed by D-amino-acid oxidase: CH63R_05462, CH63R_13580.
* Glyoxylate <=> (4R)-4-Hydroxy-2-oxoglutarate. (4R)-4-Hydroxy-2-oxoglutarate <=> Pyruvate + Glyoxylate (R00471, EC 4.1.3.16). Catalysed by 4-hydroxy-2-oxoglutarate aldolase: CH63R_02055, CH63R_05135, CH63R_06511, CH63R_10333, CH63R_10575, CH63R_11316, CH63R_14095.
* (4R)-4-Hydroxy-2-oxoglutarate <=> L-erythro-4-Hydroxyglutamate. L-erythro-4-Hydroxyglutamate + 2-Oxoglutarate <=> (4R)-4-Hydroxy-2-oxoglutarate + L-Glutamate (R05052, EC 2.6.1.1). Catalysed by aspartate aminotransferase, cytoplasmic: CH63R_01328, CH63R_04917, CH63R_05001; aspartate aminotransferase, mitochondrial: CH63R_07908.
* L-erythro-4-Hydroxyglutamate <=> L-1-Pyrroline-3-hydroxy-5-carboxylate. L-1-Pyrroline-3-hydroxy-5-carboxylate + NAD+ + 2 H2O <=> L-erythro-4-Hydroxyglutamate + NADH + H+ (R04444, EC 1.2.1.88). Catalysed by 1-pyrroline-5-carboxylate dehydrogenase: CH63R_10525, CH63R_11734.
* L-erythro-4-Hydroxyglutamate <=> L-1-Pyrroline-3-hydroxy-5-carboxylate. L-1-Pyrroline-3-hydroxy-5-carboxylate + NADP+ + 2 H2O <=> L-erythro-4-Hydroxyglutamate + NADPH + H+ (R04445, EC 1.2.1.88). Catalysed by 1-pyrroline-5-carboxylate dehydrogenase: CH63R_10525, CH63R_11734.
* L-erythro-4-Hydroxyglutamate <=> L-4-Hydroxyglutamate semialdehyde. L-erythro-4-Hydroxyglutamate + NADH + H+ <=> L-4-Hydroxyglutamate semialdehyde + NAD+ + H2O (R05051, EC 1.2.1.88). Catalysed by 1-pyrroline-5-carboxylate dehydrogenase: CH63R_10525, CH63R_11734.
* L-Serine + Glyoxylate <=> Glycine + Hydroxypyruvate. L-Serine + Pyruvate <=> Hydroxypyruvate + L-Alanine (R00585, EC 2.6.1.51). Catalysed by alanine-glyoxylate transaminase / serine-glyoxylate transaminase / serine-pyruvate transaminase: CH63R_12788.
* Pyridoxine <=> Pyridoxine phosphate. ATP + Pyridoxine <=> ADP + Pyridoxine phosphate (R01909, EC 2.7.1.35). Catalysed by pyridoxine kinase: CH63R_00625.
* Glycine <=> L-Threonine. L-Threonine <=> Glycine + Acetaldehyde (R00751, EC 4.1.2.48). Catalysed by threonine aldolase: CH63R_00609, CH63R_01098.
* alpha-Aminopropiononitrile <=> Alanine. alpha-Aminopropiononitrile + 2 H2O <=> Alanine + Ammonia (R03542, EC 3.5.5.1). Catalysed by nitrilase: CH63R_03921, CH63R_08002, CH63R_08297, CH63R_10831, CH63R_10939, CH63R_12493.
* gamma-Amino-gamma-cyanobutanoate <=> Glutamate. gamma-Amino-gamma-cyanobutanoate + 2 H2O <=> Glutamate + Ammonia (R01887, EC 3.5.5.1). Catalysed by nitrilase: CH63R_03921, CH63R_08002, CH63R_08297, CH63R_10831, CH63R_10939, CH63R_12493.
* 3-Cyano-L-alanine <=> L-Aspartate. 3-Cyano-L-alanine + 2 H2O <=> L-Aspartate + Ammonia (R00486, EC 3.5.5.4). Catalysed by beta-cyano-L-alanine hydratase/nitrilase: CH63R_06581.
* Pyruvate <=> (S)-Lactate. (S)-Lactate + 2 Ferricytochrome c <=> Pyruvate + 2 Ferrocytochrome c + 2 H+ (R00196, EC 1.1.2.3). Catalysed by L-lactate dehydrogenase (cytochrome): CH63R_04377, CH63R_04625, CH63R_07027, CH63R_10576.
* (S)-Lactate <=> Acetate. (S)-Lactate + Oxygen <=> Acetate + CO2 + H2O (R00319, EC 1.13.12.4). Catalysed by lactate 2-monooxygenase: CH63R_00806.
* Acetate <=> Acetyl-CoA. Acetyl-CoA + H2O <=> CoA + Acetate (R00227, EC 3.1.2.1). Catalysed by acetyl-CoA hydrolase: CH63R_11542.
* Acetate <=> Acetyl adenylate. ATP + Acetate <=> Diphosphate + Acetyl adenylate (R00316, EC 6.2.1.1). Catalysed by acetyl-CoA synthetase: CH63R_10237.
* Acetyl adenylate <=> Acetyl-CoA. Acetyl adenylate + CoA <=> AMP + Acetyl-CoA (R00236, EC 6.2.1.1). Catalysed by acetyl-CoA synthetase: CH63R_10237.
* Acetaldehyde <=> Acetate. Acetaldehyde + NAD+ + H2O <=> Acetate + NADH + H+ (R00710, EC 1.2.1.3). Catalysed by aldehyde dehydrogenase (NAD+): CH63R_08810, CH63R_10327, CH63R_10785, CH63R_11153, CH63R_13470.
* Acetaldehyde <=> Acetate. Acetaldehyde + NADP+ + H2O <=> Acetate + NADPH + H+ (R00711, EC 1.2.1.5). Catalysed by aldehyde dehydrogenase (NAD(P)+): CH63R_09639.
* (R)-Lactate <=> Methylglyoxal. (R)-Lactate <=> Methylglyoxal + H2O (R09796, EC 4.2.1.130). Catalysed by D-lactate dehydratase: CH63R_03318, CH63R_06740.
* Pyruvate <=> (R)-Lactate. (R)-Lactate + 2 Ferricytochrome c <=> Pyruvate + 2 Ferrocytochrome c + 2 H+ (R00197, EC 1.1.2.4). Catalysed by D-lactate dehydrogenase (cytochrome): CH63R_03748, CH63R_05658, CH63R_07505.
* Acetyl phosphate <=> Acetate. Acetyl phosphate + H2O <=> Acetate + Orthophosphate (R00317, EC 3.6.1.7). Catalysed by acylphosphatase: CH63R_11715.
* Pyruvate <=> Acetyl-CoA. Pyruvate + CoA + NAD+ <=> Acetyl-CoA + CO2 + NADH + H+ (R00209, EC 1.2.1.104). Catalysed by pyruvate dehydrogenase E1 component subunit alpha: CH63R_02682; pyruvate dehydrogenase E1 component subunit beta: CH63R_07676; dihydrolipoyl dehydrogenase: CH63R_01136; pyruvate dehydrogenase E2 component (dihydrolipoyllysine-residue acetyltransferase): CH63R_05204.
* Pyruvate <=> (R)-Lactate. (R)-Lactate + NAD+ <=> Pyruvate + NADH + H+ (R00704, EC 1.1.1.28). Catalysed by D-lactate dehydrogenase: CH63R_11123.
* Pyruvate <=> L-Cysteine. L-Cysteine + H2O <=> Hydrogen sulfide + Pyruvate + Ammonia (R00782, EC 4.4.1.1, 4.4.1.13). Catalysed by cystathionine gamma-lyase: CH63R_11651; cysteine-S-conjugate beta-lyase: CH63R_04520.
* L-Cystine <=> Thiocysteine. L-Cystine + H2O <=> Pyruvate + Ammonia + Thiocysteine (R02408, EC 4.4.1.1, 4.4.1.13). Catalysed by cystathionine gamma-lyase: CH63R_11651; cysteine-S-conjugate beta-lyase: CH63R_04520.
* L-Cysteate <=> 3-Sulfopyruvate. L-Cysteate + 2-Oxoglutarate <=> 3-Sulfopyruvate + L-Glutamate (R02433, EC 2.6.1.1). Catalysed by aspartate aminotransferase, cytoplasmic: CH63R_01328, CH63R_04917, CH63R_05001; aspartate aminotransferase, mitochondrial: CH63R_07908.
* Pyruvate <=> Mercaptopyruvate. Mercaptopyruvate + Thioredoxin <=> Hydrogen sulfide + Pyruvate + Thioredoxin disulfide (R03105, EC 2.8.1.2). Catalysed by thiosulfate/3-mercaptopyruvate sulfurtransferase: CH63R_06069.
* 3-Sulfinylpyruvate <=> 3-Sulfino-L-alanine. 3-Sulfino-L-alanine + 2-Oxoglutarate <=> 3-Sulfinylpyruvate + L-Glutamate (R02619, EC 2.6.1.1). Catalysed by aspartate aminotransferase, cytoplasmic: CH63R_01328, CH63R_04917, CH63R_05001; aspartate aminotransferase, mitochondrial: CH63R_07908.
* 3-Sulfino-L-alanine <=> L-Cysteine. L-Cysteine + Oxygen <=> 3-Sulfino-L-alanine (R00893, EC 1.13.11.20). Catalysed by cysteine dioxygenase: CH63R_04793.
* L-Cysteine + [Enzyme]-cysteine <=> [Enzyme]-S-sulfanylcysteine. [Enzyme]-cysteine + L-Cysteine <=> [Enzyme]-S-sulfanylcysteine + L-Alanine (R07460, EC 2.8.1.7). Catalysed by cysteine desulfurase: CH63R_08986.
* 3-Sulfino-L-alanine <=> Hypotaurine. 3-Sulfino-L-alanine <=> Hypotaurine + CO2 (R02466, EC 4.1.1.15). Catalysed by glutamate decarboxylase: CH63R_01306, CH63R_07374, CH63R_10757.
* Taurine <=> L-Cysteate. L-Cysteate <=> Taurine + CO2 (R01682, EC 4.1.1.15). Catalysed by glutamate decarboxylase: CH63R_01306, CH63R_07374, CH63R_10757.
* Hypotaurine <=> Taurine. Hypotaurine + NADPH + H+ + Oxygen <=> Taurine + NADP+ + H2O (R12959, EC 1.8.1.-). Catalysed by dimethylaniline monooxygenase (N-oxide forming) / hypotaurine monooxygenase: CH63R_06718.
* Pyruvate <=> (R)-Lactate. Pyruvate + (R)-2-Hydroxyglutarate <=> (R)-Lactate + 2-Oxoglutarate (R11593, EC 1.1.99.40). Catalysed by (R)-2-hydroxyglutarate---pyruvate transhydrogenase: CH63R_02967.
* Mercaptopyruvate <=> L-Cysteine. L-Cysteine + 2-Oxoglutarate <=> Mercaptopyruvate + Glutamate (R00896, EC 2.6.1.1). Catalysed by aspartate aminotransferase, cytoplasmic: CH63R_01328, CH63R_04917, CH63R_05001; aspartate aminotransferase, mitochondrial: CH63R_07908.
* Phosphoenolpyruvate <=> Pyruvate. Nucleoside triphosphate + Pyruvate <=> NDP + Phosphoenolpyruvate (R02320, EC 2.7.1.40). Catalysed by pyruvate kinase: CH63R_14178.
* Glyoxylate <=> Glycolate. Glycolate + NAD+ <=> Glyoxylate + NADH + H+ (R00717, EC 1.1.1.26). Catalysed by glyoxylate reductase: CH63R_00049, CH63R_01716.
* 2-Oxoglutarate <=> Succinyl-CoA. 2-Oxoglutarate + CoA + NAD+ <=> Succinyl-CoA + CO2 + NADH + H+ (R08549, EC 1.2.1.105). Catalysed by 2-oxoglutarate dehydrogenase E1 component: CH63R_00273, CH63R_12875; dihydrolipoyl dehydrogenase: CH63R_01136; 2-oxoglutarate dehydrogenase E2 component (dihydrolipoamide succinyltransferase): CH63R_00274, CH63R_01108.
* trans,trans-Farnesyl diphosphate <=> Aristolochene. trans,trans-Farnesyl diphosphate <=> Aristolochene + Diphosphate (R02307, EC 4.2.3.9). Catalysed by aristolochene synthase: CH63R_06527.
* trans,trans-Farnesyl diphosphate <=> Squalene. 2 trans,trans-Farnesyl diphosphate + NADPH + H+ <=> Squalene + 2 Diphosphate + NADP+ (R06223, EC 2.5.1.21). Catalysed by farnesyl-diphosphate farnesyltransferase: CH63R_06219.
* Lanosterol <=> 4,4-Dimethyl-5alpha-cholesta-8,14,24-trien-3beta-ol. Lanosterol + 6 Reduced ferredoxin + 6 H+ + 3 Oxygen <=> 4,4-Dimethyl-5alpha-cholesta-8,14,24-trien-3beta-ol + Formate + 6 Oxidized ferredoxin + 4 H2O (R12323, EC 1.14.15.36). Catalysed by sterol 14alpha-demethylase: CH63R_00204, CH63R_00557.
* Zymosterol <=> 5alpha-Cholesta-7,24-dien-3beta-ol (R04804, EC 5.3.3.5). Catalysed by cholestenol Delta-isomerase: CH63R_02266, CH63R_05161.
* Succinate semialdehyde <=> 2,4-Dihydroxyhept-2-enedioate. Succinate semialdehyde + Pyruvate <=> 2,4-Dihydroxyhept-2-enedioate (R01647, EC 4.1.2.52). Catalysed by 4-hydroxy-2-oxoheptanedioate aldolase: CH63R_00574.
* 2-Methylpropanoyl-CoA <=> 2-Methylprop-2-enoyl-CoA. 2-Methylpropanoyl-CoA + Acceptor <=> 2-Methylprop-2-enoyl-CoA + Reduced acceptor (R02661, EC 1.3.8.5, 1.3.8.7). Catalysed by acyl-CoA dehydrogenase: CH63R_04256, CH63R_12147; short-chain 2-methylacyl-CoA dehydrogenase: CH63R_13590.
* 2-Methylprop-2-enoyl-CoA <=> (S)-3-Hydroxyisobutyryl-CoA. 2-Methylprop-2-enoyl-CoA + H2O <=> (S)-3-Hydroxyisobutyryl-CoA (R04224, EC 4.2.1.17). Catalysed by enoyl-CoA hydratase: CH63R_02202, CH63R_02957.
* (S)-3-Hydroxyisobutyryl-CoA <=> (S)-3-Hydroxyisobutyrate. (S)-3-Hydroxyisobutyryl-CoA + H2O <=> CoA + (S)-3-Hydroxyisobutyrate (R05064, EC 3.1.2.4). Catalysed by 3-hydroxyisobutyryl-CoA hydrolase: CH63R_04173.
* (S)-3-Hydroxyisobutyrate <=> (S)-Methylmalonate semialdehyde. (S)-3-Hydroxyisobutyrate + NAD+ <=> (S)-Methylmalonate semialdehyde + NADH + H+ (R05066, EC 1.1.1.31). Catalysed by 3-hydroxyisobutyrate/3-hydroxypropionate dehydrogenase: CH63R_13498.
* (S)-Methylmalonate semialdehyde <=> Propanoyl-CoA. (S)-Methylmalonate semialdehyde + CoA + NAD+ <=> Propanoyl-CoA + CO2 + NADH + H+ (R00935, EC 1.2.1.27). Catalysed by malonate-semialdehyde dehydrogenase (acetylating) / methylmalonate-semialdehyde dehydrogenase: CH63R_00735.
* (S)-Methylmalonate semialdehyde <=> Methylmalonate. (S)-Methylmalonate semialdehyde + NAD+ + H2O <=> Methylmalonate + NADH + H+ (R03869, EC 1.2.1.3). Catalysed by aldehyde dehydrogenase (NAD+): CH63R_08810, CH63R_10327, CH63R_10785, CH63R_11153, CH63R_13470.
* (S)-Methylmalonate semialdehyde <=> L-3-Aminoisobutanoate. L-3-Aminoisobutanoate + 2-Oxoglutarate <=> (S)-Methylmalonate semialdehyde + L-Glutamate (R04188, EC 2.6.1.22). Catalysed by 4-aminobutyrate aminotransferase / (S)-3-amino-2-methylpropionate transaminase: CH63R_02700, CH63R_10860.
* 2-Methylpropanoyl-CoA <=> [Dihydrolipoyllysine-residue (2-methylpropanoyl)transferase] S-(2-methylpropanoyl)dihydrolipoyllysine. 2-Methylpropanoyl-CoA + Enzyme N6-(dihydrolipoyl)lysine <=> CoA + [Dihydrolipoyllysine-residue (2-methylpropanoyl)transferase] S-(2-methylpropanoyl)dihydrolipoyllysine (R02662, EC 2.3.1.168). Catalysed by 2-oxoisovalerate dehydrogenase E2 component (dihydrolipoyl transacylase): CH63R_00535.
* (9Z,12Z,15Z)-Octadecatrienoic acid <=> Phosphatidylcholine. Phosphatidylcholine + H2O <=> 1-Acyl-sn-glycero-3-phosphocholine + (9Z,12Z,15Z)-Octadecatrienoic acid (R07859, EC 3.1.1.4). Catalysed by TAG lipase / steryl ester hydrolase / phospholipase A2 / LPA acyltransferase: CH63R_06336; cytosolic phospholipase A2: CH63R_13709.
* Phosphatidylcholine <=> Phosphatidate. Phosphatidylcholine + H2O <=> Phosphatidate + Choline (R01310, EC 3.1.4.4). Catalysed by phospholipase D1/2: CH63R_05027, CH63R_07807, CH63R_09139.
* Phenylpyruvate <=> 2-Hydroxyphenylacetate. Phenylpyruvate + Oxygen <=> 2-Hydroxyphenylacetate + CO2 (R01372, EC 1.13.11.27). Catalysed by 4-hydroxyphenylpyruvate dioxygenase: CH63R_12868.
* 2-Phenylacetamide <=> Phenylacetic acid. 2-Phenylacetamide + H2O <=> Phenylacetic acid + Ammonia (R02540, EC 3.5.1.4). Catalysed by amidase: CH63R_03355, CH63R_03507, CH63R_06102, CH63R_08783, CH63R_09694, CH63R_12107, CH63R_12299, CH63R_13396, CH63R_13458, CH63R_13532.
* Phenylacetic acid <=> Phenylacetaldehyde. Phenylacetaldehyde + NAD+ + H2O <=> Phenylacetic acid + NADH + H+ (R02536, EC 1.2.1.5). Catalysed by aldehyde dehydrogenase (NAD(P)+): CH63R_09639.
* Phenylacetic acid <=> Phenylacetaldehyde. Phenylacetaldehyde + NADP+ + H2O <=> Phenylacetic acid + NADPH + H+ (R02537, EC 1.2.1.5). Catalysed by aldehyde dehydrogenase (NAD(P)+): CH63R_09639.
* 2,5-Dihydroxybenzoate <=> Maleylpyruvate. 2,5-Dihydroxybenzoate + Oxygen <=> Maleylpyruvate (R02656, EC 1.13.11.4). Catalysed by gentisate 1,2-dioxygenase: CH63R_03283, CH63R_06872.
* 3-Fumarylpyruvate <=> Fumarate + Pyruvate. 3-Fumarylpyruvate + H2O <=> Fumarate + Pyruvate (R01085, EC 3.7.1.5). Catalysed by acylpyruvate hydrolase: CH63R_00753.
* L-Phenylalanine <=> 2-Phenylacetamide. L-Phenylalanine + Oxygen <=> 2-Phenylacetamide + CO2 (R00698, EC 1.11.1.21). Catalysed by catalase-peroxidase: CH63R_04887, CH63R_08325.
* L-Phenylalanine <=> Phenethylamine. L-Phenylalanine <=> Phenethylamine + CO2 (R00699, EC 4.1.1.28). Catalysed by aromatic-L-amino-acid/L-tryptophan decarboxylase: CH63R_04814.
* L-Tyrosine + 3,4-Dihydroxy-L-phenylalanine <=> Dopaquinone. 3,4-Dihydroxy-L-phenylalanine + L-Tyrosine + Oxygen <=> Dopaquinone + 3,4-Dihydroxy-L-phenylalanine + H2O (R02078, EC 1.14.18.1). Catalysed by tyrosinase: CH63R_00879, CH63R_00885, CH63R_01093, CH63R_01806, CH63R_03193, CH63R_03403, CH63R_05148, CH63R_05546, CH63R_05602, CH63R_07020, CH63R_07299, CH63R_07609, CH63R_10826, CH63R_12386, CH63R_13047, CH63R_13626, CH63R_13766, CH63R_14094, CH63R_14356, CH63R_14563.
* 4-Hydroxyphenylacetaldehyde <=> 4-Hydroxyphenylacetate. 4-Hydroxyphenylacetaldehyde + NAD+ + H2O <=> 4-Hydroxyphenylacetate + NADH + H+ (R02695, EC 1.2.1.5). Catalysed by aldehyde dehydrogenase (NAD(P)+): CH63R_09639.
* 4-Hydroxyphenylacetaldehyde <=> 4-Hydroxyphenylacetate. 4-Hydroxyphenylacetaldehyde + NADP+ + H2O <=> 4-Hydroxyphenylacetate + NADPH + H+ (R02697, EC 1.2.1.5). Catalysed by aldehyde dehydrogenase (NAD(P)+): CH63R_09639.
* Mandelonitrile <=> Prunasin. Prunasin + H2O <=> Mandelonitrile + D-Glucose (R02558, EC 3.2.1.21). Catalysed by beta-glucosidase: CH63R_02654, CH63R_03396; beta-glucosidase: CH63R_00002, CH63R_00293, CH63R_00890, CH63R_01696, CH63R_03457, CH63R_04042, CH63R_05300, CH63R_05610, CH63R_05905, CH63R_06987, CH63R_07959, CH63R_08058, CH63R_08406, CH63R_09403, CH63R_09708, CH63R_10644, CH63R_11149, CH63R_12410, CH63R_13130, CH63R_13179, CH63R_13468, CH63R_13774, CH63R_13837.
* Prunasin <=> Amygdalin. Prunasin + D-Glucose <=> Amygdalin + H2O (R02985, EC 3.2.1.21). Catalysed by beta-glucosidase: CH63R_02654, CH63R_03396; beta-glucosidase: CH63R_00002, CH63R_00293, CH63R_00890, CH63R_01696, CH63R_03457, CH63R_04042, CH63R_05300, CH63R_05610, CH63R_05905, CH63R_06987, CH63R_07959, CH63R_08058, CH63R_08406, CH63R_09403, CH63R_09708, CH63R_10644, CH63R_11149, CH63R_12410, CH63R_13130, CH63R_13179, CH63R_13468, CH63R_13774, CH63R_13837.
* Caffeate <=> Caffeoyl-CoA. ATP + Caffeate + CoA <=> AMP + Diphosphate + Caffeoyl-CoA (R01943, EC 6.2.1.12). Catalysed by 4-coumarate--CoA ligase: CH63R_06356, CH63R_09006.
* Isoquercitrin <=> Rutin. Rutin + H2O <=> Isoquercitrin + beta-L-Rhamnose (R13063, EC 3.2.1.40). Catalysed by alpha-L-rhamnosidase: CH63R_01542, CH63R_03572, CH63R_03779.
* Quercetin <=> Isoquercitrin. Isoquercitrin + H2O <=> Quercetin + beta-D-Glucose (R13065, EC 3.2.1.21). Catalysed by beta-glucosidase: CH63R_00002, CH63R_00293, CH63R_00890, CH63R_01696, CH63R_03457, CH63R_04042, CH63R_05300, CH63R_05610, CH63R_05905, CH63R_06987, CH63R_07959, CH63R_08058, CH63R_08406, CH63R_09403, CH63R_09708, CH63R_10644, CH63R_11149, CH63R_12410, CH63R_13130, CH63R_13179, CH63R_13468, CH63R_13774, CH63R_13837.
* Ferulate <=> Feruloyl-CoA. ATP + Ferulate + CoA <=> AMP + Diphosphate + Feruloyl-CoA (R02194, EC 6.2.1.12). Catalysed by 4-coumarate--CoA ligase: CH63R_06356, CH63R_09006.
* Sinapate <=> Sinapoyl-CoA. ATP + Sinapate + CoA <=> AMP + Diphosphate + Sinapoyl-CoA (R02221, EC 6.2.1.12). Catalysed by 4-coumarate--CoA ligase: CH63R_06356, CH63R_09006.
* 5-Hydroxyferulic acid <=> 5-Hydroxyferuloyl-CoA. 5-Hydroxyferulic acid + CoA + ATP <=> 5-Hydroxyferuloyl-CoA + AMP + Diphosphate (R06583, EC 6.2.1.12). Catalysed by 4-coumarate--CoA ligase: CH63R_06356, CH63R_09006.
* 4-Coumaryl alcohol <=> p-Hydroxyphenyl lignin (R04007, EC 1.11.1.21, 1.11.1.7). Catalysed by peroxidase: CH63R_11963; catalase-peroxidase: CH63R_04887, CH63R_08325.
* Coniferyl alcohol <=> Guaiacyl lignin (R02596, EC 1.11.1.21, 1.11.1.7). Catalysed by peroxidase: CH63R_11963; catalase-peroxidase: CH63R_04887, CH63R_08325.
* Sinapyl alcohol <=> Syringyl lignin (R03919, EC 1.11.1.21, 1.11.1.7). Catalysed by peroxidase: CH63R_11963; catalase-peroxidase: CH63R_04887, CH63R_08325.
* Versicolorin B <=> Dihydrodemethylsterigmatocystin (R10480). Catalysed by sterigmatocystin biosynthesis cytochrome P450 monooxygenase: CH63R_07337.
* D-Ribulose 5-phosphate <=> D-Ribulose. ATP + D-Ribulose <=> ADP + D-Ribulose 5-phosphate (R01526, EC 2.7.1.47). Catalysed by D-ribulokinase: CH63R_12748.
* GMP <=> GDP. GDP + H2O <=> GMP + Orthophosphate (R00328, EC 3.6.1.5). Catalysed by Golgi apyrase: CH63R_07703.
* GDP <=> GTP. GTP + H2O <=> GDP + Orthophosphate (R00335, EC 3.6.1.5). Catalysed by Golgi apyrase: CH63R_07703.
* Guanosine 3'-diphosphate 5'-triphosphate <=> Guanosine 3',5'-bis(diphosphate). Guanosine 3'-diphosphate 5'-triphosphate + H2O <=> Guanosine 3',5'-bis(diphosphate) + Orthophosphate (R03409, EC 3.6.1.11). Catalysed by exopolyphosphatase: CH63R_13818.
* GDP <=> GTP. GTP + Pyruvate <=> GDP + Phosphoenolpyruvate (R00430, EC 2.7.1.40). Catalysed by pyruvate kinase: CH63R_14178.
* GTP <=> 3',5'-Cyclic GMP. GTP <=> 3',5'-Cyclic GMP + Diphosphate (R00434, EC 4.6.1.1). Catalysed by adenylate cyclase: CH63R_00466.
* 1,7-Dimethylxanthine <=> 1,7-Dimethyluric acid. 1,7-Dimethylxanthine + Oxygen + H2O <=> 1,7-Dimethyluric acid + Hydrogen peroxide (R07977, EC 1.17.3.2). Catalysed by xanthine dehydrogenase/oxidase: CH63R_10755.
* dGTP <=> dGMP. dGTP + H2O <=> dGMP + Diphosphate (R01855, EC 3.6.1.-). Catalysed by XTP/dITP diphosphohydrolase: CH63R_04485.
* Deoxyguanosine <=> dGMP. dGMP + H2O <=> Deoxyguanosine + Orthophosphate (R01968, EC 3.1.3.89). Catalysed by 5'-deoxynucleotidase: CH63R_13481.
* Dihydrofolate <=> Folate. Dihydrofolate + NAD+ <=> Folate + NADH + H+ (R02235, EC 1.5.1.3). Catalysed by dihydrofolate reductase: CH63R_02708.
* Folate <=> Tetrahydrofolate. Tetrahydrofolate + 2 NAD+ <=> Folate + 2 NADH + 2 H+ (R00937, EC 1.5.1.3). Catalysed by dihydrofolate reductase: CH63R_02708.
* Tetrahydrofolate <=> 10-Formyltetrahydrofolate. 10-Formyltetrahydrofolate + H2O <=> Formate + Tetrahydrofolate (R00944, EC 3.5.1.10). Catalysed by formyltetrahydrofolate deformylase: CH63R_03173.

Name of this pathway: Metabolic pathways - Colletotrichum higginsianum
KEGG pathway chig01100
